Homologous recombination - Corynebacterium glutamicum SCgG1
KEGG pathway cgs03440
Organism: Corynebacterium glutamicum SCgG1 (Prokaryotes > Bacteria > Actinomycetota > Corynebacterium)
Projected from a reference pathway through KEGG orthologs, so not all of it need apply to this organism.
Class: Genetic Information Processing > Replication and repair

Homologous recombination (HR) is essential for the accurate repair of DNA double-strand breaks (DSBs), potentially lethal lesions. HR takes place in the late S-G2 phase of the cell cycle and involves the generation of a single-stranded region of DNA, followed by strand invasion, formation of a Holliday junction, DNA synthesis using the intact strand as a template, branch migration and resolution. It is investigated that RecA/Rad51 family proteins play a central role. The breast cancer susceptibility protein Brca2 and the RecQ helicase BLM (Bloom syndrome mutated) are tumor suppressors that maintain genome integrity, at least in part, through HR.

Genes:
- C624_12040: hypothetical protein [K03111]
- C624_14640: single-stranded DNA-binding protein [K03111]
- recF (C624_00015): recombination protein F [K03629]
- recO (C624_11035): DNA repair protein RecO [K03584]
- recR (C624_01540): recombination protein RecR [K06187]
- recA (C624_09455): recombinase [K03553]
- C624_07570: DNA polymerase I [K02335; EC 2.7.7.7]
- ruvA (C624_09045): Holliday junction DNA helicase RuvA [K03550]
- ruvB (C624_09040): Holliday junction DNA helicase RuvB [K03551; EC 5.6.2.4]
- ruvC (C624_09050): Holliday junction resolvase [K01159; EC 3.1.21.10]
- C624_00195: transcriptional regulator [K03655; EC 5.6.2.4]
- C624_07435: RecG-like helicase [K03655; EC 5.6.2.4]
- dnaE (C624_10300): DNA polymerase III subunit alpha [K02337; EC 2.7.7.7]
- C624_00010: DNA polymerase III subunit beta [K02338; EC 2.7.7.7]
- C624_01530: DNA polymerase III subunits gamma and tau [K02343; EC 2.7.7.7]
- C624_11395: hypothetical protein [K02340; EC 2.7.7.7]
- C624_01945: DNA polymerase III subunit delta' [K02341; EC 2.7.7.7]
- C624_01570: DNA polymerase III subunit epsilon [K02342; EC 2.7.7.7]
- C624_07035: DNA polymerase III subunit epsilon [K02342; EC 2.7.7.7]
- C624_07280: DNA polymerase III epsilon subunit [K02342; EC 2.7.7.7]
- C624_07615: DNA polymerase III subunit epsilon [K02342; EC 2.7.7.7]
- C624_10235: hypothetical protein [K02342; EC 2.7.7.7]
- C624_08765: primosome assembly protein PriA [K04066; EC 5.6.2.4]
